Propanoate metabolism in Staphylococcus aureus subsp. aureus 71193
Subsystem of Path2Models BMID000000142609, a genome-scale metabolic model of Staphylococcus aureus subsp. aureus 71193. It holds 12 reactions and 18 genes.
The model assigns no subsystems; reactions are grouped by the KEGG pathway of their KEGG reaction, so a group may be only a fragment of its pathway. Arrows are two-way because the pipeline did not curate directions.

- CoA + acetoacetyl-CoA(4-) ⇌ 2 acetyl-CoA(4-) in the intracellular. Acetyl-CoA:acetyl-CoA C-acetyltransferase (EC 2.3.1.16, 2.3.1.9), encoded by ST398NM01_0434 or ST398NM01_0650.
- H(+) + malonyl-CoA(5-) + ADP + phosphate ⇌ acetyl-CoA(4-) + ATP + bicarbonate in the intracellular. Acetyl-CoA:carbon-dioxide ligase (ADP-forming) (EC 6.4.1.2), encoded by ST398NM01_1592 or ST398NM01_1593 or ST398NM01_1670 or ST398NM01_1671 or ST398NM01_1753 or ST398NM01_1754.
- 3-oxopropanoate + L-glutamate ⇌ beta-alanine zwitterion + 2-oxoglutarate in the intracellular. beta-alanine:2-oxoglutarate aminotransferase (EC 2.6.1.19, 2.6.1.55), encoded by ST398NM01_2652.
- 3-oxopropanoate + L-alanine zwitterion ⇌ beta-alanine zwitterion + pyruvate in the intracellular. L-Alanine:3-oxopropanoate aminotransferase (EC 2.6.1.18), encoded by ST398NM01_2652.
- H(+) + ATP + propionate ⇌ diphosphate(3-) + propanoyl-AMP(1-) in the intracellular. ATP:propanoate adenylyltransferase (EC 2.8.3.1, 6.2.1.1, 6.2.1.17), encoded by ST398NM01_1785 or ST398NM01_2656.
- H(+) + AMP + propionyl-CoA(4-) ⇌ CoA + propanoyl-AMP(1-) in the intracellular. Propionyladenylate:CoA propionyltransferase (EC 6.2.1.1, 6.2.1.17), encoded by ST398NM01_1785 or ST398NM01_2656.
- ATP + propionate ⇌ propanoyl phosphate + ADP in the intracellular. ATP:propanoate phosphotransferase (EC 2.7.2.1, 2.7.2.15), encoded by ST398NM01_1764.
- CoA + propanoyl phosphate ⇌ propionyl-CoA(4-) + phosphate in the intracellular. propanoyl-CoA:phosphate propanoyltransferase (EC 2.3.1.8, 2.3.1.n10), encoded by ST398NM01_0662.
- formate + propionyl-CoA(4-) ⇌ CoA + 2-oxobutanoate in the intracellular. propanoyl-CoA:formate C-propanoyltransferase (EC 2.3.1.54), encoded by ST398NM01_0235.
- H(+) + NADH(2-) + 2-oxobutanoate ⇌ 2-hydroxybutyrate + NAD(+) in the intracellular. 2-Hydroxybutyrate:NAD+ oxidoreductase (EC 1.1.1.27), encoded by ST398NM01_0252 or ST398NM01_2650.
- ADP + phosphate + succinyl-CoA(5-) ⇌ CoA + succinate(2-) + ATP in the intracellular. Succinate:CoA ligase (ADP-forming) (EC 6.2.1.4, 6.2.1.5), encoded by ST398NM01_1245 or ST398NM01_1246.
- H(+) + CoA + succinate(2-) + GTP ⇌ GDP(2-) + phosphate + succinyl-CoA(5-) in the intracellular. Succinate:CoA ligase (GDP-forming) (EC 6.2.1.4), encoded by ST398NM01_1245 or ST398NM01_1246.

Genes: ST398NM01_1245, ST398NM01_1246, ST398NM01_0434, ST398NM01_0650, ST398NM01_2652, ST398NM01_1592, ST398NM01_1593, ST398NM01_1670, ST398NM01_1671, ST398NM01_1753, ST398NM01_1754, ST398NM01_0662, ST398NM01_0235, ST398NM01_1785, ST398NM01_2656, ST398NM01_1764, ST398NM01_0252, ST398NM01_2650